A KEGG organism pathway
Organism: Aspergillus puulaauensis (Eukaryotes > Fungi > Ascomycetes > Eurotiomycetes)
Genes are placed on KEGG's reference pathway by orthology. The organism may not use every step.

## Reaction sequence 1
(1) Acetyl-[acyl-carrier protein] + Malonyl-[acyl-carrier protein] => Acetoacetyl-[acp]. Acetyl-[acyl-carrier protein] + Malonyl-[acyl-carrier protein] <=> Acetoacetyl-[acp] + CO2 + Acyl-carrier protein (R04355, EC 2.3.1.179, 2.3.1.86). Catalysed by fatty acid synthase subunit alpha, fungi type: APUU_20048A, APUU_31412S, FAS2 (APUU_50288A); 3-oxoacyl-[acyl-carrier-protein] synthase II: CEM1 (APUU_80556A).
(2) Acetoacetyl-[acp] => (3R)-3-Hydroxybutanoyl-[acyl-carrier protein]. (3R)-3-Hydroxybutanoyl-[acyl-carrier protein] + NADP+ <=> Acetoacetyl-[acp] + NADPH + H+ (R04533, EC 1.1.1.100, 2.3.1.86). Catalysed by 3-oxoacyl-[acyl-carrier protein] reductase: APUU_11225A, APUU_30066A, APUU_30925A, APUU_40901A, ARP2_2 (APUU_51444S), APUU_51601A; fatty acid synthase subunit alpha, fungi type: APUU_20048A, APUU_31412S, FAS2.
(3) (3R)-3-Hydroxybutanoyl-[acyl-carrier protein] => But-2-enoyl-[acyl-carrier protein]. (3R)-3-Hydroxybutanoyl-[acyl-carrier protein] <=> But-2-enoyl-[acyl-carrier protein] + H2O (R04428, EC 2.3.1.86). Catalysed by fatty acid synthase subunit beta, fungi type: APUU_20049S, APUU_31411A, FAS1 (APUU_50289S).
(4) But-2-enoyl-[acyl-carrier protein] => Butyryl-[acp]. Butyryl-[acp] + NADP+ <=> But-2-enoyl-[acyl-carrier protein] + NADPH + H+ (R04430, EC 2.3.1.86, 1.3.1.-). Catalysed by fatty acid synthase subunit beta, fungi type: APUU_20049S, APUU_31411A, FAS1; mitochondrial enoyl-[acyl-carrier protein] reductase / trans-2-enoyl-CoA reductase: ETR1 (APUU_50283S).
(5) Butyryl-[acp] + Malonyl-[acyl-carrier protein] => 3-Oxohexanoyl-[acp]. Butyryl-[acp] + Malonyl-[acyl-carrier protein] <=> 3-Oxohexanoyl-[acp] + CO2 + Acyl-carrier protein (R04952, EC 2.3.1.179, 2.3.1.86). Catalysed by fatty acid synthase subunit alpha, fungi type: APUU_20048A, APUU_31412S, FAS2; 3-oxoacyl-[acyl-carrier-protein] synthase II: CEM1.
(6) 3-Oxohexanoyl-[acp] => (3R)-3-Hydroxyhexanoyl-[acyl-carrier protein]. (3R)-3-Hydroxyhexanoyl-[acyl-carrier protein] + NADP+ <=> 3-Oxohexanoyl-[acp] + NADPH + H+ (R04953, EC 1.1.1.100, 2.3.1.86). Catalysed by 3-oxoacyl-[acyl-carrier protein] reductase: APUU_11225A, APUU_30066A, APUU_30925A, APUU_40901A, ARP2_2, APUU_51601A; fatty acid synthase subunit alpha, fungi type: APUU_20048A, APUU_31412S, FAS2.
(7) (3R)-3-Hydroxyhexanoyl-[acyl-carrier protein] => trans-Hex-2-enoyl-[acp]. (3R)-3-Hydroxyhexanoyl-[acyl-carrier protein] <=> trans-Hex-2-enoyl-[acp] + H2O (R04954, EC 2.3.1.86). Catalysed by fatty acid synthase subunit beta, fungi type: APUU_20049S, APUU_31411A, FAS1.
(8) trans-Hex-2-enoyl-[acp] => Hexanoyl-[acp]. Hexanoyl-[acp] + NADP+ <=> trans-Hex-2-enoyl-[acp] + NADPH + H+ (R04956, EC 2.3.1.86, 1.3.1.-). Catalysed by fatty acid synthase subunit beta, fungi type: APUU_20049S, APUU_31411A, FAS1; mitochondrial enoyl-[acyl-carrier protein] reductase / trans-2-enoyl-CoA reductase: ETR1.
(9) Hexanoyl-[acp] + Malonyl-[acyl-carrier protein] => 3-Oxooctanoyl-[acp]. Hexanoyl-[acp] + Malonyl-[acyl-carrier protein] <=> 3-Oxooctanoyl-[acp] + CO2 + Acyl-carrier protein (R04957, EC 2.3.1.179, 2.3.1.86). Catalysed by fatty acid synthase subunit alpha, fungi type: APUU_20048A, APUU_31412S, FAS2; 3-oxoacyl-[acyl-carrier-protein] synthase II: CEM1.
(10) 3-Oxooctanoyl-[acp] => (3R)-3-Hydroxyoctanoyl-[acyl-carrier protein]. (3R)-3-Hydroxyoctanoyl-[acyl-carrier protein] + NADP+ <=> 3-Oxooctanoyl-[acp] + NADPH + H+ (R04536, EC 1.1.1.100, 2.3.1.86). Catalysed by 3-oxoacyl-[acyl-carrier protein] reductase: APUU_11225A, APUU_30066A, APUU_30925A, APUU_40901A, ARP2_2, APUU_51601A; fatty acid synthase subunit alpha, fungi type: APUU_20048A, APUU_31412S, FAS2.
(11) (3R)-3-Hydroxyoctanoyl-[acyl-carrier protein] => trans-Oct-2-enoyl-[acp]. (3R)-3-Hydroxyoctanoyl-[acyl-carrier protein] <=> trans-Oct-2-enoyl-[acp] + H2O (R04537, EC 2.3.1.86). Catalysed by fatty acid synthase subunit beta, fungi type: APUU_20049S, APUU_31411A, FAS1.
(12) trans-Oct-2-enoyl-[acp] => Octanoyl-[acp]. Octanoyl-[acp] + NADP+ <=> trans-Oct-2-enoyl-[acp] + NADPH + H+ (R04959, EC 2.3.1.86, 1.3.1.-). Catalysed by fatty acid synthase subunit beta, fungi type: APUU_20049S, APUU_31411A, FAS1; mitochondrial enoyl-[acyl-carrier protein] reductase / trans-2-enoyl-CoA reductase: ETR1.
(13) Octanoyl-[acp] + Malonyl-[acyl-carrier protein] => 3-Oxodecanoyl-[acp]. Octanoyl-[acp] + Malonyl-[acyl-carrier protein] <=> 3-Oxodecanoyl-[acp] + CO2 + Acyl-carrier protein (R04960, EC 2.3.1.179, 2.3.1.86). Catalysed by fatty acid synthase subunit alpha, fungi type: APUU_20048A, APUU_31412S, FAS2; 3-oxoacyl-[acyl-carrier-protein] synthase II: CEM1.
(14) 3-Oxodecanoyl-[acp] => (3R)-3-Hydroxydecanoyl-[acyl-carrier protein]. (3R)-3-Hydroxydecanoyl-[acyl-carrier protein] + NADP+ <=> 3-Oxodecanoyl-[acp] + NADPH (R04534, EC 1.1.1.100, 2.3.1.86). Catalysed by 3-oxoacyl-[acyl-carrier protein] reductase: APUU_11225A, APUU_30066A, APUU_30925A, APUU_40901A, ARP2_2, APUU_51601A; fatty acid synthase subunit alpha, fungi type: APUU_20048A, APUU_31412S, FAS2.
(15) (3R)-3-Hydroxydecanoyl-[acyl-carrier protein] => trans-Dec-2-enoyl-[acp]. (3R)-3-Hydroxydecanoyl-[acyl-carrier protein] <=> trans-Dec-2-enoyl-[acp] + H2O (R04535, EC 2.3.1.86). Catalysed by fatty acid synthase subunit beta, fungi type: APUU_20049S, APUU_31411A, FAS1.
(16) trans-Dec-2-enoyl-[acp] => Decanoyl-[acp]. Decanoyl-[acp] + NADP+ <=> trans-Dec-2-enoyl-[acp] + NADPH + H+ (R04962, EC 2.3.1.86, 1.3.1.-). Catalysed by fatty acid synthase subunit beta, fungi type: APUU_20049S, APUU_31411A, FAS1; mitochondrial enoyl-[acyl-carrier protein] reductase / trans-2-enoyl-CoA reductase: ETR1.
(17) Decanoyl-[acp] + Malonyl-[acyl-carrier protein] => 3-Oxododecanoyl-[acp]. Decanoyl-[acp] + Malonyl-[acyl-carrier protein] <=> 3-Oxododecanoyl-[acp] + CO2 + Acyl-carrier protein (R04963, EC 2.3.1.179, 2.3.1.86). Catalysed by fatty acid synthase subunit alpha, fungi type: APUU_20048A, APUU_31412S, FAS2; 3-oxoacyl-[acyl-carrier-protein] synthase II: CEM1.
(18) 3-Oxododecanoyl-[acp] => (3R)-3-Hydroxydodecanoyl-[acyl-carrier protein]. (3R)-3-Hydroxydodecanoyl-[acyl-carrier protein] + NADP+ <=> 3-Oxododecanoyl-[acp] + NADPH + H+ (R04964, EC 1.1.1.100, 2.3.1.86). Catalysed by 3-oxoacyl-[acyl-carrier protein] reductase: APUU_11225A, APUU_30066A, APUU_30925A, APUU_40901A, ARP2_2, APUU_51601A; fatty acid synthase subunit alpha, fungi type: APUU_20048A, APUU_31412S, FAS2.
(19) (3R)-3-Hydroxydodecanoyl-[acyl-carrier protein] => trans-Dodec-2-enoyl-[acp]. (3R)-3-Hydroxydodecanoyl-[acyl-carrier protein] <=> trans-Dodec-2-enoyl-[acp] + H2O (R04965, EC 2.3.1.86). Catalysed by fatty acid synthase subunit beta, fungi type: APUU_20049S, APUU_31411A, FAS1.
(20) trans-Dodec-2-enoyl-[acp] => Dodecanoyl-[acyl-carrier protein]. Dodecanoyl-[acyl-carrier protein] + NADP+ <=> trans-Dodec-2-enoyl-[acp] + NADPH + H+ (R04725, EC 2.3.1.86, 1.3.1.-). Catalysed by fatty acid synthase subunit beta, fungi type: APUU_20049S, APUU_31411A, FAS1; mitochondrial enoyl-[acyl-carrier protein] reductase / trans-2-enoyl-CoA reductase: ETR1.
(21) Dodecanoyl-[acyl-carrier protein] + Malonyl-[acyl-carrier protein] => 3-Oxotetradecanoyl-[acp]. Dodecanoyl-[acyl-carrier protein] + Malonyl-[acyl-carrier protein] <=> 3-Oxotetradecanoyl-[acp] + CO2 + Acyl-carrier protein (R04726, EC 2.3.1.179, 2.3.1.86). Catalysed by fatty acid synthase subunit alpha, fungi type: APUU_20048A, APUU_31412S, FAS2; 3-oxoacyl-[acyl-carrier-protein] synthase II: CEM1.
(22) 3-Oxotetradecanoyl-[acp] => (3R)-3-Hydroxytetradecanoyl-[acyl-carrier protein]. (3R)-3-Hydroxytetradecanoyl-[acyl-carrier protein] + NADP+ <=> 3-Oxotetradecanoyl-[acp] + NADPH + H+ (R04566, EC 1.1.1.100, 2.3.1.86). Catalysed by 3-oxoacyl-[acyl-carrier protein] reductase: APUU_11225A, APUU_30066A, APUU_30925A, APUU_40901A, ARP2_2, APUU_51601A; fatty acid synthase subunit alpha, fungi type: APUU_20048A, APUU_31412S, FAS2.
(23) (3R)-3-Hydroxytetradecanoyl-[acyl-carrier protein] => trans-Tetradec-2-enoyl-[acp]. (3R)-3-Hydroxytetradecanoyl-[acyl-carrier protein] <=> trans-Tetradec-2-enoyl-[acp] + H2O (R04568, EC 2.3.1.86). Catalysed by fatty acid synthase subunit beta, fungi type: APUU_20049S, APUU_31411A, FAS1.
(24) trans-Tetradec-2-enoyl-[acp] => Tetradecanoyl-[acp]. Tetradecanoyl-[acp] + NADP+ <=> trans-Tetradec-2-enoyl-[acp] + NADPH + H+ (R04967, EC 2.3.1.86, 1.3.1.-). Catalysed by fatty acid synthase subunit beta, fungi type: APUU_20049S, APUU_31411A, FAS1; mitochondrial enoyl-[acyl-carrier protein] reductase / trans-2-enoyl-CoA reductase: ETR1.
(25) Tetradecanoyl-[acp] + Malonyl-[acyl-carrier protein] => 3-Oxohexadecanoyl-[acp]. Tetradecanoyl-[acp] + Malonyl-[acyl-carrier protein] <=> 3-Oxohexadecanoyl-[acp] + CO2 + Acyl-carrier protein (R04968, EC 2.3.1.179, 2.3.1.86). Catalysed by fatty acid synthase subunit alpha, fungi type: APUU_20048A, APUU_31412S, FAS2; 3-oxoacyl-[acyl-carrier-protein] synthase II: CEM1.
(26) 3-Oxohexadecanoyl-[acp] => (3R)-3-Hydroxypalmitoyl-[acyl-carrier protein]. (3R)-3-Hydroxypalmitoyl-[acyl-carrier protein] + NADP+ <=> 3-Oxohexadecanoyl-[acp] + NADPH + H+ (R04543, EC 1.1.1.100, 2.3.1.86). Catalysed by 3-oxoacyl-[acyl-carrier protein] reductase: APUU_11225A, APUU_30066A, APUU_30925A, APUU_40901A, ARP2_2, APUU_51601A; fatty acid synthase subunit alpha, fungi type: APUU_20048A, APUU_31412S, FAS2.
(27) (3R)-3-Hydroxypalmitoyl-[acyl-carrier protein] => trans-Hexadec-2-enoyl-[acp]. (3R)-3-Hydroxypalmitoyl-[acyl-carrier protein] <=> trans-Hexadec-2-enoyl-[acp] + H2O (R04544, EC 2.3.1.86). Catalysed by fatty acid synthase subunit beta, fungi type: APUU_20049S, APUU_31411A, FAS1.
(28) trans-Hexadec-2-enoyl-[acp] => Hexadecanoyl-[acp]. Hexadecanoyl-[acp] + NADP+ <=> trans-Hexadec-2-enoyl-[acp] + NADPH + H+ (R04970, EC 2.3.1.86, 1.3.1.-). Catalysed by fatty acid synthase subunit beta, fungi type: APUU_20049S, APUU_31411A, FAS1; mitochondrial enoyl-[acyl-carrier protein] reductase / trans-2-enoyl-CoA reductase: ETR1.

## Reaction sequence 2
(1) Palmitoyl-CoA => trans-Hexadec-2-enoyl-CoA. Palmitoyl-CoA + FAD <=> trans-Hexadec-2-enoyl-CoA + FADH2 (R01279, EC 1.3.3.6, 1.3.8.7). Catalysed by acyl-CoA oxidase: POX1 (APUU_70147A); acyl-CoA dehydrogenase: APUU_10683S, APUU_20583A, APUU_70121S.
(2) trans-Hexadec-2-enoyl-CoA <=> (S)-3-Hydroxyhexadecanoyl-CoA. (S)-3-Hydroxyhexadecanoyl-CoA <=> trans-Hexadec-2-enoyl-CoA + H2O (R04738, EC 4.2.1.17). Catalysed by enoyl-CoA hydratase: APUU_10312S, ECHS1 (APUU_10935S).
(3) (S)-3-Hydroxyhexadecanoyl-CoA <=> 3-Oxopalmitoyl-CoA. (S)-3-Hydroxyhexadecanoyl-CoA + NAD+ <=> 3-Oxopalmitoyl-CoA + NADH + H+ (R04737, EC 1.1.1.35). Catalysed by 3-hydroxyacyl-CoA dehydrogenase: APUU_70127S.
(4) 3-Oxopalmitoyl-CoA <=> Tetradecanoyl-CoA + Acetyl-CoA. Tetradecanoyl-CoA + Acetyl-CoA <=> CoA + 3-Oxopalmitoyl-CoA (R03991, EC 2.3.1.16). Catalysed by acetyl-CoA acyltransferase 1: APUU_40343A, POT1 (APUU_41017A), APUU_41078A.
(5) Tetradecanoyl-CoA => trans-Tetradec-2-enoyl-CoA. Tetradecanoyl-CoA + FAD <=> trans-Tetradec-2-enoyl-CoA + FADH2 (R03990, EC 1.3.3.6, 1.3.8.7). Catalysed by acyl-CoA oxidase: POX1; acyl-CoA dehydrogenase: APUU_10683S, APUU_20583A, APUU_70121S.
(6) trans-Tetradec-2-enoyl-CoA <=> (S)-3-Hydroxytetradecanoyl-CoA. (S)-3-Hydroxytetradecanoyl-CoA <=> trans-Tetradec-2-enoyl-CoA + H2O (R04740, EC 4.2.1.17). Catalysed by enoyl-CoA hydratase: APUU_10312S, ECHS1.
(7) (S)-3-Hydroxytetradecanoyl-CoA <=> 3-Oxotetradecanoyl-CoA. (S)-3-Hydroxytetradecanoyl-CoA + NAD+ <=> 3-Oxotetradecanoyl-CoA + NADH (R04739, EC 1.1.1.35). Catalysed by 3-hydroxyacyl-CoA dehydrogenase: APUU_70127S.
(8) 3-Oxotetradecanoyl-CoA <=> Lauroyl-CoA + Acetyl-CoA. Lauroyl-CoA + Acetyl-CoA <=> CoA + 3-Oxotetradecanoyl-CoA (R03858, EC 2.3.1.16). Catalysed by acetyl-CoA acyltransferase 1: APUU_40343A, POT1, APUU_41078A.
(9) Lauroyl-CoA => 2-trans-Dodecenoyl-CoA. Lauroyl-CoA + FAD <=> 2-trans-Dodecenoyl-CoA + FADH2 (R03857, EC 1.3.3.6, 1.3.8.7). Catalysed by acyl-CoA oxidase: POX1; acyl-CoA dehydrogenase: APUU_10683S, APUU_20583A, APUU_70121S.
(10) 2-trans-Dodecenoyl-CoA <=> (S)-3-Hydroxydodecanoyl-CoA. (S)-3-Hydroxydodecanoyl-CoA <=> 2-trans-Dodecenoyl-CoA + H2O (R04170, EC 4.2.1.17). Catalysed by enoyl-CoA hydratase: APUU_10312S, ECHS1.
(11) (S)-3-Hydroxydodecanoyl-CoA <=> 3-Oxododecanoyl-CoA. (S)-3-Hydroxydodecanoyl-CoA + NAD+ <=> 3-Oxododecanoyl-CoA + NADH + H+ (R04741, EC 1.1.1.35). Catalysed by 3-hydroxyacyl-CoA dehydrogenase: APUU_70127S.
(12) 3-Oxododecanoyl-CoA <=> Decanoyl-CoA + Acetyl-CoA. Decanoyl-CoA + Acetyl-CoA <=> CoA + 3-Oxododecanoyl-CoA (R04742, EC 2.3.1.16). Catalysed by acetyl-CoA acyltransferase 1: APUU_40343A, POT1, APUU_41078A.
(13) Decanoyl-CoA => trans-Dec-2-enoyl-CoA. Decanoyl-CoA + FAD <=> trans-Dec-2-enoyl-CoA + FADH2 (R04754, EC 1.3.3.6, 1.3.8.7). Catalysed by acyl-CoA oxidase: POX1; acyl-CoA dehydrogenase: APUU_10683S, APUU_20583A, APUU_70121S.
(14) trans-Dec-2-enoyl-CoA <=> (S)-Hydroxydecanoyl-CoA. (S)-Hydroxydecanoyl-CoA <=> trans-Dec-2-enoyl-CoA + H2O (R04744, EC 4.2.1.17). Catalysed by enoyl-CoA hydratase: APUU_10312S, ECHS1.
(15) (S)-Hydroxydecanoyl-CoA <=> 3-Oxodecanoyl-CoA. (S)-Hydroxydecanoyl-CoA + NAD+ <=> 3-Oxodecanoyl-CoA + NADH + H+ (R04743, EC 1.1.1.35). Catalysed by 3-hydroxyacyl-CoA dehydrogenase: APUU_70127S.
(16) 3-Oxodecanoyl-CoA <=> Octanoyl-CoA + Acetyl-CoA. Octanoyl-CoA + Acetyl-CoA <=> CoA + 3-Oxodecanoyl-CoA (R03778, EC 2.3.1.16). Catalysed by acetyl-CoA acyltransferase 1: APUU_40343A, POT1, APUU_41078A.
(17) Octanoyl-CoA => trans-Oct-2-enoyl-CoA. Octanoyl-CoA + FAD <=> trans-Oct-2-enoyl-CoA + FADH2 (R03777, EC 1.3.3.6, 1.3.8.7). Catalysed by acyl-CoA oxidase: POX1; acyl-CoA dehydrogenase: APUU_10683S, APUU_20583A, APUU_70121S.
(18) trans-Oct-2-enoyl-CoA <=> (S)-3-Hydroxyoctanoyl-CoA. (S)-3-Hydroxyoctanoyl-CoA <=> trans-Oct-2-enoyl-CoA + H2O (R04746, EC 4.2.1.17). Catalysed by enoyl-CoA hydratase: APUU_10312S, ECHS1.
(19) (S)-3-Hydroxyoctanoyl-CoA <=> 3-Oxooctanoyl-CoA. (S)-3-Hydroxyoctanoyl-CoA + NAD+ <=> 3-Oxooctanoyl-CoA + NADH + H+ (R04745, EC 1.1.1.35). Catalysed by 3-hydroxyacyl-CoA dehydrogenase: APUU_70127S.
(20) 3-Oxooctanoyl-CoA <=> Hexanoyl-CoA + Acetyl-CoA. Hexanoyl-CoA + Acetyl-CoA <=> CoA + 3-Oxooctanoyl-CoA (R04747, EC 2.3.1.16). Catalysed by acetyl-CoA acyltransferase 1: APUU_40343A, POT1, APUU_41078A.
(21) Hexanoyl-CoA => trans-Hex-2-enoyl-CoA. Hexanoyl-CoA + FAD <=> trans-Hex-2-enoyl-CoA + FADH2 (R04751, EC 1.3.3.6, 1.3.8.5, 1.3.8.7). Catalysed by acyl-CoA oxidase: POX1; acyl-CoA dehydrogenase: APUU_10683S, APUU_20583A, APUU_70121S; short-chain 2-methylacyl-CoA dehydrogenase: APUU_50992A.
(22) trans-Hex-2-enoyl-CoA <=> (S)-Hydroxyhexanoyl-CoA. (S)-Hydroxyhexanoyl-CoA <=> trans-Hex-2-enoyl-CoA + H2O (R04749, EC 4.2.1.17). Catalysed by enoyl-CoA hydratase: APUU_10312S, ECHS1.
(23) (S)-Hydroxyhexanoyl-CoA <=> 3-Oxohexanoyl-CoA. (S)-Hydroxyhexanoyl-CoA + NAD+ <=> 3-Oxohexanoyl-CoA + NADH + H+ (R04748, EC 1.1.1.35). Catalysed by 3-hydroxyacyl-CoA dehydrogenase: APUU_70127S.
(24) 3-Oxohexanoyl-CoA <=> Butanoyl-CoA + Acetyl-CoA. Acetyl-CoA + Butanoyl-CoA <=> CoA + 3-Oxohexanoyl-CoA (R01177, EC 2.3.1.16, 2.3.1.9). Catalysed by acetyl-CoA C-acetyltransferase: ERG10 (APUU_21817A), APUU_60416A; acetyl-CoA acyltransferase 1: APUU_40343A, POT1, APUU_41078A.
(25) Butanoyl-CoA <=> Crotonoyl-CoA. Butanoyl-CoA + FAD <=> FADH2 + Crotonoyl-CoA (R01175, EC 1.3.3.6, 1.3.8.7). Catalysed by acyl-CoA oxidase: POX1; acyl-CoA dehydrogenase: APUU_10683S, APUU_20583A, APUU_70121S; short-chain 2-methylacyl-CoA dehydrogenase: APUU_50992A.
(26) Crotonoyl-CoA <=> (S)-3-Hydroxybutanoyl-CoA. (S)-3-Hydroxybutanoyl-CoA <=> Crotonoyl-CoA + H2O (R03026, EC 4.2.1.17). Catalysed by enoyl-CoA hydratase: APUU_10312S, ECHS1.
(27) (S)-3-Hydroxybutanoyl-CoA <=> Acetoacetyl-CoA. (S)-3-Hydroxybutanoyl-CoA + NAD+ <=> Acetoacetyl-CoA + NADH + H+ (R01975, EC 1.1.1.35). Catalysed by 3-hydroxyacyl-CoA dehydrogenase: APUU_70127S.
(28) Acetoacetyl-CoA <=> Acetyl-CoA. 2 Acetyl-CoA <=> CoA + Acetoacetyl-CoA (R00238, EC 2.3.1.16, 2.3.1.9). Catalysed by acetyl-CoA C-acetyltransferase: ERG10, APUU_60416A; acetyl-CoA acyltransferase 1: APUU_40343A, POT1, APUU_41078A.

## Reaction sequence 3
(1) Acetyl-CoA => Malonyl-CoA. ATP + Acetyl-CoA + HCO3- <=> ADP + Orthophosphate + Malonyl-CoA (R00742, EC 6.4.1.2). Catalysed by acetyl-CoA carboxylase / biotin carboxylase 1: ACC1 (APUU_51057S).
(2) Malonyl-CoA => Malonyl-[acyl-carrier protein]. Malonyl-CoA + Acyl-carrier protein <=> CoA + Malonyl-[acyl-carrier protein] (R01626, EC 2.3.1.39, 2.3.1.86). Catalysed by [acyl-carrier-protein] S-malonyltransferase: APUU_70458S; fatty acid synthase subunit beta, fungi type: APUU_20049S, APUU_31411A, FAS1.
(3) From the substrate of step 1: Acetyl-CoA => Acetyl-[acyl-carrier protein]. Acetyl-CoA + Acyl-carrier protein <=> CoA + Acetyl-[acyl-carrier protein] (R01624, EC 2.3.1.86). Catalysed by fatty acid synthase subunit beta, fungi type: APUU_20049S, APUU_31411A, FAS1.
(4) Acetyl-[acyl-carrier protein] + Malonyl-[acyl-carrier protein] => Acetoacetyl-[acp]. Reaction R04355 (APUU_20048A, APUU_31412S, FAS2, CEM1), as in step 1 of reaction sequence 1.

## Reaction sequence 4 (genes listed for only part of it)
(1) Acyl-CoA + Acetyl-CoA => 3-Oxoacyl-CoA. Reaction R00391. No gene is listed for this step.
(2) 3-Oxoacyl-CoA => (3S)-3-Hydroxyacyl-CoA. (3S)-3-Hydroxyacyl-CoA + NAD+ <=> 3-Oxoacyl-CoA + NADH + H+ (R01778, EC 1.1.1.35). Catalysed by 3-hydroxyacyl-CoA dehydrogenase: APUU_70127S.
(3) (3S)-3-Hydroxyacyl-CoA => trans-2,3-Dehydroacyl-CoA. (3S)-3-Hydroxyacyl-CoA <=> trans-2,3-Dehydroacyl-CoA + H2O (R02685, EC 4.2.1.17). Catalysed by enoyl-CoA hydratase: APUU_10312S, ECHS1.
(4) trans-2,3-Dehydroacyl-CoA => Acyl-CoA. Acyl-CoA + NADP+ <=> trans-2,3-Dehydroacyl-CoA + NADPH + H+ (R07162, EC 1.3.1.38). Catalysed by mitochondrial enoyl-[acyl-carrier protein] reductase / trans-2-enoyl-CoA reductase: ETR1.
(5) From the substrate of step 1: Butanoyl-CoA + Acetyl-CoA <=> 3-Oxohexanoyl-CoA. Reaction R01177 (ERG10, APUU_60416A, APUU_40343A, POT1, APUU_41078A), as in step 24 of reaction sequence 2.
(6) 3-Oxohexanoyl-CoA <=> (S)-Hydroxyhexanoyl-CoA. Reaction R04748 (APUU_70127S), as in step 23 of reaction sequence 2.
(7) (S)-Hydroxyhexanoyl-CoA <=> trans-Hex-2-enoyl-CoA. Reaction R04749 (APUU_10312S, ECHS1), as in step 22 of reaction sequence 2.
(8) trans-Hex-2-enoyl-CoA => Hexanoyl-CoA. trans-Hex-2-enoyl-CoA + NADPH + H+ <=> Hexanoyl-CoA + NADP+ (R06985, EC 1.3.1.38). Catalysed by mitochondrial enoyl-[acyl-carrier protein] reductase / trans-2-enoyl-CoA reductase: ETR1.
(9) Hexanoyl-CoA + Acetyl-CoA <=> 3-Oxooctanoyl-CoA. Reaction R04747 (APUU_40343A, POT1, APUU_41078A), as in step 20 of reaction sequence 2.
(10) 3-Oxooctanoyl-CoA <=> (S)-3-Hydroxyoctanoyl-CoA. Reaction R04745 (APUU_70127S), as in step 19 of reaction sequence 2.
(11) (S)-3-Hydroxyoctanoyl-CoA <=> trans-Oct-2-enoyl-CoA. Reaction R04746 (APUU_10312S, ECHS1), as in step 18 of reaction sequence 2.
(12) trans-Oct-2-enoyl-CoA => Octanoyl-CoA. Octanoyl-CoA + NADP+ <=> trans-Oct-2-enoyl-CoA + NADPH + H+ (R03776, EC 1.3.1.38). Catalysed by mitochondrial enoyl-[acyl-carrier protein] reductase / trans-2-enoyl-CoA reductase: ETR1.
(13) Octanoyl-CoA + Acetyl-CoA <=> 3-Oxodecanoyl-CoA. Reaction R03778 (APUU_40343A, POT1, APUU_41078A), as in step 16 of reaction sequence 2.
(14) 3-Oxodecanoyl-CoA <=> (S)-Hydroxydecanoyl-CoA. Reaction R04743 (APUU_70127S), as in step 15 of reaction sequence 2.
(15) (S)-Hydroxydecanoyl-CoA <=> trans-Dec-2-enoyl-CoA. Reaction R04744 (APUU_10312S, ECHS1), as in step 14 of reaction sequence 2.
(16) trans-Dec-2-enoyl-CoA => Decanoyl-CoA. Decanoyl-CoA + NADP+ <=> trans-Dec-2-enoyl-CoA + NADPH + H+ (R04753, EC 1.3.1.38). Catalysed by mitochondrial enoyl-[acyl-carrier protein] reductase / trans-2-enoyl-CoA reductase: ETR1.
(17) Decanoyl-CoA + Acetyl-CoA <=> 3-Oxododecanoyl-CoA. Reaction R04742 (APUU_40343A, POT1, APUU_41078A), as in step 12 of reaction sequence 2.
(18) 3-Oxododecanoyl-CoA <=> (S)-3-Hydroxydodecanoyl-CoA. Reaction R04741 (APUU_70127S), as in step 11 of reaction sequence 2.
(19) (S)-3-Hydroxydodecanoyl-CoA <=> 2-trans-Dodecenoyl-CoA. Reaction R04170 (APUU_10312S, ECHS1), as in step 10 of reaction sequence 2.
(20) 2-trans-Dodecenoyl-CoA => Lauroyl-CoA. Lauroyl-CoA + NADP+ <=> 2-trans-Dodecenoyl-CoA + NADPH + H+ (R03856, EC 1.3.1.38). Catalysed by mitochondrial enoyl-[acyl-carrier protein] reductase / trans-2-enoyl-CoA reductase: ETR1.
(21) Lauroyl-CoA + Acetyl-CoA <=> 3-Oxotetradecanoyl-CoA. Reaction R03858 (APUU_40343A, POT1, APUU_41078A), as in step 8 of reaction sequence 2.
(22) 3-Oxotetradecanoyl-CoA <=> (S)-3-Hydroxytetradecanoyl-CoA. Reaction R04739 (APUU_70127S), as in step 7 of reaction sequence 2.
(23) (S)-3-Hydroxytetradecanoyl-CoA <=> trans-Tetradec-2-enoyl-CoA. Reaction R04740 (APUU_10312S, ECHS1), as in step 6 of reaction sequence 2.
(24) trans-Tetradec-2-enoyl-CoA => Tetradecanoyl-CoA. Tetradecanoyl-CoA + NADP+ <=> trans-Tetradec-2-enoyl-CoA + NADPH + H+ (R03989, EC 1.3.1.38). Catalysed by mitochondrial enoyl-[acyl-carrier protein] reductase / trans-2-enoyl-CoA reductase: ETR1.
(25) Tetradecanoyl-CoA + Acetyl-CoA <=> 3-Oxopalmitoyl-CoA. Reaction R03991 (APUU_40343A, POT1, APUU_41078A), as in step 4 of reaction sequence 2.
(26) 3-Oxopalmitoyl-CoA <=> (S)-3-Hydroxyhexadecanoyl-CoA. Reaction R04737 (APUU_70127S), as in step 3 of reaction sequence 2.
(27) (S)-3-Hydroxyhexadecanoyl-CoA <=> trans-Hexadec-2-enoyl-CoA. Reaction R04738 (APUU_10312S, ECHS1), as in step 2 of reaction sequence 2.
(28) trans-Hexadec-2-enoyl-CoA => Palmitoyl-CoA. Palmitoyl-CoA + NADP+ <=> trans-Hexadec-2-enoyl-CoA + NADPH + H+ (R01278, EC 1.3.1.38). Catalysed by mitochondrial enoyl-[acyl-carrier protein] reductase / trans-2-enoyl-CoA reductase: ETR1.

## Reaction sequence 5 (genes listed for only part of it)
(1) (6Z,9Z,12Z,15Z,18Z,21Z)-Tetracosahexaenoyl-CoA => (2E,6Z,9Z,12Z,15Z,18Z,21Z)-Tetracosaheptaenoyl-CoA. (6Z,9Z,12Z,15Z,18Z,21Z)-Tetracosahexaenoyl-CoA + Oxygen <=> (2E,6Z,9Z,12Z,15Z,18Z,21Z)-Tetracosaheptaenoyl-CoA + Hydrogen peroxide (R07934, EC 1.3.3.6). Catalysed by acyl-CoA oxidase: POX1.
(2) (2E,6Z,9Z,12Z,15Z,18Z,21Z)-Tetracosaheptaenoyl-CoA => (3R,6Z,9Z,12Z,15Z,18Z,21Z)-3-Hydroxytetracosahexaenoyl-CoA. Reaction R07935. No gene is listed for this step.
(3) (3R,6Z,9Z,12Z,15Z,18Z,21Z)-3-Hydroxytetracosahexaenoyl-CoA => (6Z,9Z,12Z,15Z,18Z,21Z)-3-Oxotetracosahexaenoyl-CoA. Reaction R07936. No gene is listed for this step.
(4) (6Z,9Z,12Z,15Z,18Z,21Z)-3-Oxotetracosahexaenoyl-CoA => (4Z,7Z,10Z,13Z,16Z,19Z)-Docosahexaenoyl-CoA. (4Z,7Z,10Z,13Z,16Z,19Z)-Docosahexaenoyl-CoA + Acetyl-CoA <=> CoA + (6Z,9Z,12Z,15Z,18Z,21Z)-3-Oxotetracosahexaenoyl-CoA (R07937, EC 2.3.1.16, 2.3.1.176). Catalysed by acetyl-CoA acyltransferase 1: APUU_40343A, POT1, APUU_41078A; sterol carrier protein 2: APUU_21244S, APUU_70522A.
(5) New starting compound: (6Z,9Z,12Z,15Z,18Z)-Tetracosapentaenoyl-CoA => (2E,6Z,9Z,12Z,15Z,18Z)-Tetracosahexaenoyl-CoA. (6Z,9Z,12Z,15Z,18Z)-Tetracosapentaenoyl-CoA + Oxygen <=> (2E,6Z,9Z,12Z,15Z,18Z)-Tetracosahexaenoyl-CoA + Hydrogen peroxide (R07950, EC 1.3.3.6). Catalysed by acyl-CoA oxidase: POX1.
(6) (2E,6Z,9Z,12Z,15Z,18Z)-Tetracosahexaenoyl-CoA => (3R,6Z,9Z,12Z,15Z,18Z)-3-Hydroxytetracosapentaenoyl-CoA. Reaction R07951. No gene is listed for this step.
(7) (3R,6Z,9Z,12Z,15Z,18Z)-3-Hydroxytetracosapentaenoyl-CoA => (6Z,9Z,12Z,15Z,18Z)-3-Oxotetracosapentaenoyl-CoA. Reaction R07952. No gene is listed for this step.
(8) (6Z,9Z,12Z,15Z,18Z)-3-Oxotetracosapentaenoyl-CoA => (4Z,7Z,10Z,13Z,16Z)-Docosapentaenoyl-CoA. (4Z,7Z,10Z,13Z,16Z)-Docosapentaenoyl-CoA + Acetyl-CoA <=> CoA + (6Z,9Z,12Z,15Z,18Z)-3-Oxotetracosapentaenoyl-CoA (R07953, EC 2.3.1.16, 2.3.1.176). Catalysed by acetyl-CoA acyltransferase 1: APUU_40343A, POT1, APUU_41078A; sterol carrier protein 2: APUU_21244S, APUU_70522A.

## Further reactions
* Hexadecanoic acid => Palmitoyl-CoA. ATP + Hexadecanoic acid + CoA <=> AMP + Palmitoyl-CoA + Diphosphate (R01280, EC 6.2.1.3). Catalysed by long-chain-fatty-acid---CoA ligase: FAA4 (APUU_11058S), APUU_60562A.
* Hexadecanoyl-[acp] => 3-Oxostearoyl-[acp]. Hexadecanoyl-[acp] + Malonyl-[acyl-carrier protein] <=> 3-Oxostearoyl-[acp] + Acyl-carrier protein + CO2 (R07762, EC 2.3.1.179, 2.3.1.199). Catalysed by 3-oxoacyl-[acyl-carrier-protein] synthase II: CEM1; fatty acid elongase 3: APUU_51493A, APUU_60904A.
* 3-Oxostearoyl-[acp] => (3R)-3-Hydroxyoctadecanoyl-[acyl-carrier protein]. 3-Oxostearoyl-[acp] + NADPH + H+ <=> (3R)-3-Hydroxyoctadecanoyl-[acyl-carrier protein] + NADP+ (R07763, EC 1.1.1.100). Catalysed by 3-oxoacyl-[acyl-carrier protein] reductase: APUU_11225A, APUU_30066A, APUU_30925A, APUU_40901A, ARP2_2, APUU_51601A.
* Hexadecanoyl-[acp] => Palmitoyl-CoA. Hexadecanoyl-[acp] + CoA <=> Palmitoyl-CoA + Acyl-carrier protein (R10700, EC 2.3.1.86). Catalysed by fatty acid synthase subunit beta, fungi type: APUU_20049S, APUU_31411A, FAS1.
* Palmitoyl-CoA => Hexadecanoic acid. Palmitoyl-CoA + H2O <=> CoA + Hexadecanoic acid (R01274, EC 3.1.2.22). Catalysed by palmitoyl-protein thioesterase: APUU_30299A.
* Palmitoyl-CoA => 3-Oxostearoyl-CoA. Malonyl-CoA + Palmitoyl-CoA <=> 3-Oxostearoyl-CoA + CoA + CO2 (R07758, EC 2.3.1.199). Catalysed by fatty acid elongase 3: APUU_51493A, APUU_60904A.
* 3-Oxostearoyl-CoA => 3-Hydroxyoctadecanoyl-CoA. 3-Oxostearoyl-CoA + NADPH + H+ <=> 3-Hydroxyoctadecanoyl-CoA + NADP+ (R07759, EC 1.1.1.330). Catalysed by 17beta-estradiol 17-dehydrogenase / very-long-chain 3-oxoacyl-CoA reductase: APUU_10874S.
* 3-Hydroxyoctadecanoyl-CoA => (2E)-Octadecenoyl-CoA. 3-Hydroxyoctadecanoyl-CoA <=> (2E)-Octadecenoyl-CoA + H2O (R07760, EC 4.2.1.134). Catalysed by very-long-chain (3R)-3-hydroxyacyl-CoA dehydratase: APUU_21043A, APUU_30827A.
* (2E)-Octadecenoyl-CoA => Stearoyl-CoA. (2E)-Octadecenoyl-CoA + NADPH + H+ <=> Stearoyl-CoA + NADP+ (R07761, EC 1.3.1.93). Catalysed by very-long-chain enoyl-CoA reductase: TSC13 (APUU_21089A).
* Links Stearoyl-CoA and Oleoyl-CoA. Stearoyl-CoA + 2 Ferrocytochrome b5 + Oxygen + 2 H+ <=> Oleoyl-CoA + 2 Ferricytochrome b5 + 2 H2O (R02222, EC 1.14.19.1). Catalysed by stearoyl-CoA desaturase (Delta-9 desaturase): OLE1_1 (APUU_60321S), OLE1_2 (APUU_70217A).
* Links Oleoyl-CoA and Linoleoyl-CoA. Oleoyl-CoA + 2 Ferrocytochrome b5 + Oxygen + 2 H+ <=> Linoleoyl-CoA + 2 Ferricytochrome b5 + 2 H2O (R11043, EC 1.14.19.6). Catalysed by omega-6 fatty acid desaturase / acyl-lipid omega-6 desaturase (Delta-12 desaturase): FAH12 (APUU_50747S).
* Linoleoyl-CoA => (9Z,12Z,15Z)-Octadecatrienoyl-CoA. Linoleoyl-CoA + 2 Ferrocytochrome b5 + Oxygen + 2 H+ <=> (9Z,12Z,15Z)-Octadecatrienoyl-CoA + 2 Ferricytochrome b5 + 2 H2O (R12205, EC 1.14.19.-). Catalysed by bifunctional Delta-12/omega-3 fatty acid desaturase: APUU_20896A.
* Malonate => Malonyl-CoA. ATP + Malonate + CoA <=> AMP + Diphosphate + Malonyl-CoA (R12300, EC 6.2.1.76, 6.2.1.-). Catalysed by malonyl-CoA/methylmalonyl-CoA synthetase: APUU_61032S, APUU_71250S.

The pathway described above: Fatty acid metabolism - Aspergillus puulaauensis
KEGG pathway apuu01212
Class: Pathway map

## Modules complete in this genome
* beta-Oxidation, acyl-CoA synthesis (M00086)
* Fatty acid elongation in endoplasmic reticulum (M00415)
* Fatty acid biosynthesis, initiation (M00082)
* Fatty acid biosynthesis, elongation (M00083)
* beta-Oxidation (M00087)
